One subsystem of PlantCoreMetabolism v1.3.0 (cropsinsilico/tissue-specific-FBA-models), a genome-scale metabolic model of an organism or community that the file does not name: 20 reactions and 130 genes.

reaction | equation | compartment | EC | gene rule | PMID
3PGAREARR-RXN:Phosphoglycerate mutase | 3-Phosphoglycerate <=> 2-PG | plastid | 5.4.2.1 | Glyma.18G279400 or Glyma.18G219100 or Glyma.09G270500 | -
2PGADEHYDRAT-RXN:Phosphopyruvate hydratase | 2-PG <=> PHOSPHO-ENOL-PYRUVATE + H2O | plastid | 4.2.1.11 | Glyma.09G153900 or Glyma.04G157000 or Glyma.15G207600 or Glyma.19G068500 or Glyma.06G208200 or Glyma.14G009600 or Glyma.15G235300 or Glyma.19G190900 or Glyma.03G190500 or Glyma.16G204600 or Glyma.04G173400 or Glyma.02G304200 or Glyma.04G144300 | -
PEPDEPHOS-RXN:Pyruvate kinase | 0.9 H+ + 0.8 ADP + PHOSPHO-ENOL-PYRUVATE + 0.2 aADP => 0.1 aATP + 0.9 ATP + Pyruvate | plastid | 2.7.1.40 | Glyma.10G201100 or Glyma.20G164500 or Glyma.19G190100 or Glyma.20G136200 or Glyma.16G152300 or Glyma.20G211200 or Glyma.08G226500 or Glyma.11G041900 or Glyma.05G095000 or Glyma.19G000700 or Glyma.10G141600 or Glyma.20G189300 or Glyma.20G024800 or Glyma.12G072800 or Glyma.16G173100 or Glyma.13G149800 or Glyma.02G165000 or Glyma.02G071100 or Glyma.10G178900 or Glyma.02G071000 or Glyma.10G227800 or Glyma.01G200200 or Glyma.03G189700 or Glyma.05G098000 or Glyma.09G126300 or Glyma.10G255100 or Glyma.02G165300 or Glyma.05G000700 or Glyma.13G061000 or Glyma.10G065000 or Glyma.07G224800 | -
PHOSGLYPHOS-RXN:Phosphoglycerate kinase | 3-Phosphoglycerate + 0.9 ATP + 0.1 aATP + 0.1 H+ <=> 0.2 aADP + 0.8 ADP + 1,3-Bisphospho-D-glycerate | plastid | 2.7.2.3 | Glyma.08G165500 or Glyma.15G262100 or Glyma.13G045400 or Glyma.08G165400 or Glyma.15G261900 or Glyma.19G049700 | -
GAPOXNPHOSPHN-RXN:Glyceraldehyde 3-phosphate dehydrogenase (phosphorylating) | Pi + NAD + Glyceraldehyde3-phosphate <=> 1,3-Bisphospho-D-glycerate + H+ + NADH | plastid | 1.2.1.12 | Glyma.04G015900 or Glyma.05G073100 or Glyma.04G193400 or Glyma.03G092700 or Glyma.16G044900 or Glyma.06G015900 or Glyma.18G009700 or Glyma.06G172700 or Glyma.11G247600 or Glyma.16G150200 or Glyma.06G172600 or Glyma.19G078300 or Glyma.16G081400 or Glyma.19G106800 or Glyma.09G099700 or Glyma.04G193500 | -
6PFRUCTPHOS-RXN:NIL | FRUCTOSE-6P + 0.1 aATP + 0.9 ATP => 0.9 H+ + 0.8 ADP + FRUCTOSE-16-DIPHOSPHATE + 0.2 aADP | plastid | 2.7.1.11 | Glyma.11G108900 or Glyma.07G269500 or Glyma.08G031700 or Glyma.07G126400 or Glyma.04G030600 or Glyma.09G161200 or Glyma.08G280700 or Glyma.08G199800 or Glyma.10G194300 or Glyma.05G224900 or Glyma.15G020900 or Glyma.04G086900 or Glyma.06G243200 or Glyma.01G024800 or Glyma.14G073100 or Glyma.20G195700 or Glyma.13G353400 or Glyma.02G040300 or Glyma.06G088600 or Glyma.01G005400 or Glyma.18G145500 or Glyma.12G016500 or Glyma.07G014300 | -
F16ALDOLASE-RXN:Fructose-bisphosphate aldolase | FRUCTOSE-16-DIPHOSPHATE <=> Glyceraldehyde3-phosphate + DIHYDROXY-ACETONE-PHOSPHATE | plastid | 4.1.2.13 | Glyma.11G111100 or Glyma.14G010900 or Glyma.04G008300 or Glyma.13G151800 or Glyma.12G153000 or Glyma.10G268500 or Glyma.03G191500 or Glyma.10G066700 or Glyma.11G111400 or Glyma.02G303000 or Glyma.14G189400 or Glyma.12G037400 or Glyma.02G222400 or Glyma.07G103000 or Glyma.20G122500 | -
TRIOSEPISOMERIZATION-RXN:Triosephosphate isomerase | Glyceraldehyde3-phosphate <=> DIHYDROXY-ACETONE-PHOSPHATE | plastid | 5.3.1.1 | Glyma.15G038100 or Glyma.13G336200 or Glyma.13G146200 or Glyma.03G185800 or Glyma.10G059500 or Glyma.19G186000 | -
F16BDEPHOS-RXN:Fructose-bisphosphatase | FRUCTOSE-16-DIPHOSPHATE + H2O => FRUCTOSE-6P + Pi | plastid | 3.1.3.11 | Glyma.15G050100 or Glyma.08G182300 or Glyma.20G166400 or Glyma.07G182300 or Glyma.07G142700 or Glyma.10G225400 or Glyma.18G193600 or Glyma.16G168000 or Glyma.08G067500 | -
PGLUCISOM-RXN:Glucose-6-phosphate isomerase | GLC-6-P <=> FRUCTOSE-6P | plastid | 5.3.1.9 | Glyma.06G094300 or Glyma.19G017200 or Glyma.06G093100 or Glyma.14G180500 or Glyma.06G094300 or Glyma.04G092400 or Glyma.06G032500 or Glyma.14G180500 or Glyma.04G092400 or Glyma.06G093100 or Glyma.02G212600 or Glyma.02G212600 or Glyma.04G032600 | -
3PGAREARR-RXN:Phosphoglycerate mutase | 3-Phosphoglycerate <=> 2-PG | cytoplasm | 5.4.2.1 | Glyma.18G279400 or Glyma.18G219100 or Glyma.09G270500 | -
2PGADEHYDRAT-RXN:Phosphopyruvate hydratase | 2-PG <=> H2O + PHOSPHO-ENOL-PYRUVATE | cytoplasm | 4.2.1.11 | Glyma.09G153900 or Glyma.04G157000 or Glyma.15G207600 or Glyma.19G068500 or Glyma.06G208200 or Glyma.14G009600 or Glyma.15G235300 or Glyma.19G190900 or Glyma.03G190500 or Glyma.16G204600 or Glyma.04G173400 or Glyma.02G304200 or Glyma.04G144300 | -
PEPDEPHOS-RXN:Pyruvate kinase | 0.5 aADP + 0.5 ADP + 0.85 H+ + PHOSPHO-ENOL-PYRUVATE => Pyruvate + 0.65 ATP + 0.35 aATP | cytoplasm | 2.7.1.40 | Glyma.10G201100 or Glyma.20G164500 or Glyma.19G190100 or Glyma.20G136200 or Glyma.16G152300 or Glyma.20G211200 or Glyma.08G226500 or Glyma.11G041900 or Glyma.05G095000 or Glyma.19G000700 or Glyma.10G141600 or Glyma.20G189300 or Glyma.20G024800 or Glyma.12G072800 or Glyma.16G173100 or Glyma.13G149800 or Glyma.02G165000 or Glyma.02G071100 or Glyma.10G178900 or Glyma.02G071000 or Glyma.10G227800 or Glyma.01G200200 or Glyma.03G189700 or Glyma.05G098000 or Glyma.09G126300 or Glyma.10G255100 or Glyma.02G165300 or Glyma.05G000700 or Glyma.13G061000 or Glyma.10G065000 or Glyma.07G224800 | -
6PFRUCTPHOS-RXN:NIL | 0.35 aATP + 0.65 ATP + FRUCTOSE-6P => 0.5 ADP + FRUCTOSE-16-DIPHOSPHATE + 0.85 H+ + 0.5 aADP | cytoplasm | 2.7.1.11 | Glyma.11G108900 or Glyma.07G269500 or Glyma.08G031700 or Glyma.07G126400 or Glyma.04G030600 or Glyma.09G161200 or Glyma.08G280700 or Glyma.08G199800 or Glyma.10G194300 or Glyma.05G224900 or Glyma.15G020900 or Glyma.04G086900 or Glyma.06G243200 or Glyma.01G024800 or Glyma.14G073100 or Glyma.20G195700 or Glyma.13G353400 or Glyma.02G040300 or Glyma.06G088600 or Glyma.01G005400 or Glyma.18G145500 or Glyma.12G016500 or Glyma.07G014300 | -
F16ALDOLASE-RXN:Fructose-bisphosphate aldolase | FRUCTOSE-16-DIPHOSPHATE <=> Glyceraldehyde3-phosphate + DIHYDROXY-ACETONE-PHOSPHATE | cytoplasm | 4.1.2.13 | Glyma.11G111100 or Glyma.14G010900 or Glyma.04G008300 or Glyma.13G151800 or Glyma.12G153000 or Glyma.10G268500 or Glyma.03G191500 or Glyma.10G066700 or Glyma.11G111400 or Glyma.02G303000 or Glyma.14G189400 or Glyma.12G037400 or Glyma.02G222400 or Glyma.07G103000 or Glyma.20G122500 | -
TRIOSEPISOMERIZATION-RXN:Triosephosphate isomerase | Glyceraldehyde3-phosphate <=> DIHYDROXY-ACETONE-PHOSPHATE | cytoplasm | 5.3.1.1 | Glyma.15G038100 or Glyma.13G336200 or Glyma.13G146200 or Glyma.03G185800 or Glyma.10G059500 or Glyma.19G186000 | -
GAPOXNPHOSPHN-RXN:Glyceraldehyde 3-phosphate dehydrogenase (phosphorylating) | Glyceraldehyde3-phosphate + 0.3 aPi + 0.7 Pi + NAD <=> 1,3-Bisphospho-D-glycerate + 1.3 H+ + NADH | cytoplasm | 1.2.1.12 | Glyma.04G015900 or Glyma.05G073100 or Glyma.04G193400 or Glyma.03G092700 or Glyma.16G044900 or Glyma.06G015900 or Glyma.18G009700 or Glyma.06G172700 or Glyma.11G247600 or Glyma.16G150200 or Glyma.06G172600 or Glyma.19G078300 or Glyma.16G081400 or Glyma.19G106800 or Glyma.09G099700 or Glyma.04G193500 | -
PHOSGLYPHOS-RXN:Phosphoglycerate kinase | 0.65 ATP + 0.15 H+ + 3-Phosphoglycerate + 0.35 aATP <=> 0.5 ADP + 1,3-Bisphospho-D-glycerate + 0.5 aADP | cytoplasm | 2.7.2.3 | Glyma.08G165500 or Glyma.15G262100 or Glyma.13G045400 or Glyma.08G165400 or Glyma.15G261900 or Glyma.19G049700 | -
F16BDEPHOS-RXN:Fructose-bisphosphatase | FRUCTOSE-16-DIPHOSPHATE + H2O + 0.3 H+ => 0.7 Pi + 0.3 aPi + FRUCTOSE-6P | cytoplasm | 3.1.3.11 | Glyma.15G050100 or Glyma.08G182300 or Glyma.20G166400 or Glyma.07G182300 or Glyma.07G142700 or Glyma.10G225400 or Glyma.18G193600 or Glyma.16G168000 or Glyma.08G067500 | -
PGLUCISOM-RXN:Glucose-6-phosphate isomerase | GLC-6-P <=> FRUCTOSE-6P | cytoplasm | 5.3.1.9 | Glyma.06G094300 or Glyma.19G017200 or Glyma.06G093100 or Glyma.14G180500 or Glyma.06G094300 or Glyma.04G092400 or Glyma.06G032500 or Glyma.14G180500 or Glyma.04G092400 or Glyma.06G093100 or Glyma.02G212600 or Glyma.02G212600 or Glyma.04G032600 | -

Subsystem: glycolysisI